bin_64_operams (gzampieri/coco_paper): Butanoate metabolism
Organism: an organism or community that the file does not name
4 reactions and 5 genes.
The model file names no subsystems; reactions are grouped by the subsystem or pathway that their identifiers have in BiGG, VMH, KEGG or MetaCyc, so a group may be only a fragment of its pathway.

1. R R  butanediol dehydrogenase, EC 1.1.1.4
   Nicotinamide adenine dinucleotide + R R 2 3 Butanediol <=> H+ + Nicotinamide adenine dinucleotide - reduced + R Acetoin  (cytosol)
   Genes: bin_64_operams__7_9

2. Butyrate kinase, EC 2.7.2.7
   ATP + Butyrate (n-C4:0) => ADP + Butanoyl phosphate  (cytosol)
   Genes: bin_64_operams__23_27 or bin_64_operams__23_28 or bin_64_operams__23_31

3. Phosphate butyryltransferase, EC 2.3.1.19
   Butanoyl-CoA + Phosphate <=> Coenzyme A + Butanoyl phosphate  (cytosol)
   Genes: bin_64_operams__23_29

4. HCO3 equilibration reaction, EC 4.2.1.1
   CO2 + H2O <=> H+ + Bicarbonate  (cytosol)
   Genes: none (spontaneous)

Genes: bin_64_operams__7_9, bin_64_operams__23_27, bin_64_operams__23_28, bin_64_operams__23_31, bin_64_operams__23_29